One subsystem of AGORA2 Clostridioides difficile 630, a genome-scale metabolic model of Clostridioides difficile 630, version 2.01: 15 reactions and 10 genes.

1. Deoxylimonate A-ring-lactonohydrolase
   Deoxylimonate + Water ⇌ Deoxylimononic acid D-ring-lactone + proton  (cytosol)
   Genes: CDIF630_RS08795 or CDIF630_RS03545

2. hydroxycinnamoyl-CoA:anthocyanidin 3,5-diglucoside 5-O-glucoside-6-O-hydroxycinnamoyltransferase
   Caffeoyl-CoA + Pelargonidin 3,5-di-beta-D-glucoside ⇌ Coenzyme A + proton + Pelargonidin 3-glucoside 5-caffeoylglucoside  (cytosol)
   Genes: CDIF630_RS19225

3. hydroxycinnamoyl-CoA:anthocyanidin 3,5-diglucoside 5-O-glucoside-6-O-hydroxycinnamoyltransferase
   Caffeoyl-CoA + Delphinidin 3,5-diglucoside ⇌ Coenzyme A + Delphinidin 3-glucoside 5-caffoyl-glucoside + proton  (cytosol)
   Genes: CDIF630_RS19225

4. hydroxycinnamoyl-CoA:anthocyanidin 3,5-diglucoside 5-O-glucoside-6-O-hydroxycinnamoyltransferase
   4-coumaroyl-CoA(4-) + Pelargonidin 3,5-di-beta-D-glucoside ⇌ Pelargonidin 3-O-beta-D-glucoside 5-O-(6-coumaroyl-beta-D-glucoside) + Coenzyme A  (cytosol)
   Genes: CDIF630_RS19225

5. hydroxycinnamoyl-CoA:anthocyanidin 3,5-diglucoside 5-O-glucoside-6-O-hydroxycinnamoyltransferase
   4-coumaroyl-CoA(4-) + Delphinidin 3,5-diglucoside ⇌ Delphinidin 3-O-beta-D-glucoside 5-O-(6-coumaroyl-beta-D-glucoside) + Coenzyme A  (cytosol)
   Genes: CDIF630_RS19225

6. hydroxycinnamoyl-CoA:anthocyanidin 3,5-diglucoside 5-O-glucoside-6-O-hydroxycinnamoyltransferase
   Caffeoyl-CoA + Cyanin ⇌ Cyanidin 3-glucoside 5-caffeoylglucoside + Coenzyme A + proton  (cytosol)
   Genes: CDIF630_RS19225

7. hydroxycinnamoyl-CoA:anthocyanidin 3,5-diglucoside 5-O-glucoside-6-O-hydroxycinnamoyltransferase
   4-coumaroyl-CoA(4-) + Cyanin ⇌ Cyanidin 3-O-beta-D-glucoside 5-O-(6-coumaroyl-beta-D-glucoside) + Coenzyme A  (cytosol)
   Genes: CDIF630_RS19225

8. 2-hydroxy-2,3-dihydrodaidzein:NADP+ 2-oxidoreductase
   2-Hydroxydihydrodaidzein + Nicotinamide adenine dinucleotide phosphate ⇌ 2-Hydroxydaidzein + proton + Nicotinamide adenine dinucleotide phosphate - reduced  (cytosol)
   Genes: cobK [WP_003437730.1]

9. S-adenosyl-L-methionine:16-methoxy-2,3-dihydro-3-hydroxytabersonine N-methyltransferase
   16-Methoxy-2,3-dihydro-3-hydroxytabersonine + S-Adenosyl-L-methionine ⇌ S-Adenosyl-L-homocysteine + Deacetoxyvindoline + proton  (cytosol)
   Genes: CDIF630_RS08490 or WP_003439367.1

10. S-Adenosyl-L-methionine:5,7,4-trihydroxyflavone 4-O-methyltransferase
   S-Adenosyl-L-methionine + Apigenin ⇌ Acacetin + S-Adenosyl-L-homocysteine + proton  (cytosol)
   Genes: CDIF630_RS01450

11. (R)-mandelate:NAD+ 2-oxidoreductase
   Nicotinamide adenine dinucleotide + (R)-Mandelate ⇌ Benzoylformate + proton + Nicotinamide adenine dinucleotide - reduced  (cytosol)
   Genes: KNZ77_RS16025 [WP_003422061.1] or CDIF630_RS17645

12. (R)-(+)-Citronellal:NAD+ Oxidoreductase
   Water + Nicotinamide adenine dinucleotide + (R)-(+)-Citronellal ⇌ Citronellate + 2 proton + Nicotinamide adenine dinucleotide - reduced  (cytosol)
   Genes: CDIF630_RS17645 or KNZ77_RS16025 [WP_003422061.1]

13. (S)-(-)-Citronellal:NAD+ Oxidoreductase
   Water + Nicotinamide adenine dinucleotide + (S)-3,7-Dimethyloct-6-enal ⇌ Citronellate + 2 proton + Nicotinamide adenine dinucleotide - reduced  (cytosol)
   Genes: KNZ77_RS16025 [WP_003422061.1] or CDIF630_RS17645

14. violaxanthin-neoxanthin isomerase (epoxide-opening)
   Violaxanthin ⇌ Neoxanthin  (cytosol)
   Genes: CDIF630_RS10105

15. violaxanthin-neoxanthin isomerase (epoxide-opening)
   9-cis-Neoxanthin ⇌ 9-cis-Violaxanthin  (cytosol)
   Genes: CDIF630_RS10105

Genes: CDIF630_RS08795, CDIF630_RS03545, CDIF630_RS19225, cobK, CDIF630_RS08490, WP_003439367.1, KNZ77_RS16025, CDIF630_RS17645, CDIF630_RS01450, CDIF630_RS10105

Subsystem: Flavonoid, isoflavonoid, and polyphenol metabolism